mycobacterial sulfolipid biosynthesis in an organism or community that the file does not name
Subsystem of BL (cumbof/muODE), a genome-scale metabolic model of an organism or community that the file does not name. It holds 6 reactions.

1. Dodecanoyl-[acyl-carrier-protein] hydrolase (rxn06556_c0), EC 3.1.2.21
   H2O + Dodecanoyl-ACP → H+ + ACP + ddca  (cytosol)

2. fatty-acyl-ACP hydrolase (rxn08433_c0), EC 3.1.2.14
   H2O + Decanoyl-ACP → H+ + ACP + Decanoate  (cytosol)

3. fatty-acyl-ACP hydrolase (rxn08434_c0), EC 3.1.2.14
   H2O + Myristoyl-ACP → H+ + ACP + Myristic acid  (cytosol)

4. fatty-acyl-ACP hydrolase (rxn08438_c0), EC 3.1.2.14
   H2O + Octanoyl-ACP → H+ + ACP + octanoate  (cytosol)

5. fatty-acyl-ACP hydrolase (rxn09456_c0), EC 3.1.2.14
   H2O + Octadecanoyl-ACP → H+ + ACP + ocdca  (cytosol)

6. RXN-9548 (rxn34724_c0), EC 3.1.2.14
   H2O + Stearoyl-[acyl-carrier protein] → H+ + ACP + ocdca  (cytosol)